One subsystem of AGORA2 Alistipes sp cv1 ERR1022444, a genome-scale metabolic model of Alistipes sp cv1 ERR1022444, version 2.01: 14 reactions and 19 genes.

1. acetylornithine transaminase, EC 2.6.1.11
   N(2)-acetyl-L-ornithine + 2-Oxoglutarate ⇌ 2-acetamido-5-oxopentanoate + L-glutamate  (cytosol)
   Genes: Alistipes_sp_cv1_ERR1022444.RAST.CDS.2874

2. glutamate 5-kinase, EC 2.7.2.11
   ATP + L-glutamate → ADP + L-Glutamate 5-phosphate  (cytosol)
   Genes: Alistipes_sp_cv1_ERR1022444.RAST.CDS.3828 or Alistipes_sp_cv1_ERR1022444.RAST.CDS.2000

3. Glutamate-5-semialdehyde dehydrogenase, reversible, EC 1.2.1.41
   L-Glutamate 5-phosphate + H+ + NADPH ⇌ L-Glutamate 5-semialdehyde + NADP+ + phosphate  (cytosol)
   Genes: Alistipes_sp_cv1_ERR1022444.RAST.CDS.3829 or Alistipes_sp_cv1_ERR1022444.RAST.CDS.2001

4. ornithine transacetylase, EC 2.3.1.35
   N(2)-acetyl-L-ornithine + L-glutamate ⇌ N-acetyl-L-glutamate(2-) + Ornithine  (cytosol)
   Genes: Alistipes_sp_cv1_ERR1022444.RAST.CDS.2872

5. acetylglutamate kinase, EC 2.7.2.8
   N-acetyl-L-glutamate(2-) + ATP → N-acetyl-L-gamma-glutamyl phosphate(3-) + ADP  (cytosol)
   Genes: Alistipes_sp_cv1_ERR1022444.RAST.CDS.2873

6. arginine decarboxylase, EC 4.1.1.19
   L-arginine + H+ → agmatinium(2+) + CO2  (cytosol)
   Genes: Alistipes_sp_cv1_ERR1022444.RAST.CDS.5894 or Alistipes_sp_cv1_ERR1022444.RAST.CDS.2849

7. agmatinase, EC 3.5.3.11
   agmatinium(2+) + H2O → Putrescine + Urea  (cytosol)
   Genes: Alistipes_sp_cv1_ERR1022444.RAST.CDS.2851 or Alistipes_sp_cv1_ERR1022444.RAST.CDS.2190

8. carboxyspermidine:NADP+ oxidoreductase, EC 1.5.1.43
   L-Aspartate 4-semialdehyde + NADPH + Putrescine ⇌ Carboxyspermidine + H2O + NADP+  (cytosol)
   Genes: Alistipes_sp_cv1_ERR1022444.RAST.CDS.2852

9. carboxyspermidine decarboxylase, EC 4.1.1, 4.1.1.96
   Carboxyspermidine + 2 H+ → CO2 + Spermidine  (cytosol)
   Genes: Alistipes_sp_cv1_ERR1022444.RAST.CDS.2853

10. 2-dehydro-3-deoxy-phosphogluconate aldolase, EC 4.1.2.14
   4-hydroxy-2-oxoglutarate(2-) ⇌ glyoxylate + Pyruvate  (cytosol)
   Genes: (Alistipes_sp_cv1_ERR1022444.RAST.CDS.1286 or Alistipes_sp_cv1_ERR1022444.RAST.CDS.4100) and (Alistipes_sp_cv1_ERR1022444.RAST.CDS.4100 or Alistipes_sp_cv1_ERR1022444.RAST.CDS.1286)

11. methylthioadenosine nucleosidase, EC 3.2.2.16
   5-Methylthioadenosine + H2O → 5-Methylthio-D-ribose + Adenine  (cytosol)
   Genes: Alistipes_sp_cv1_ERR1022444.RAST.CDS.1033 and Alistipes_sp_cv1_ERR1022444.RAST.CDS.1033

12. 5-Methylthioribose-1-Phosphate Isomerase, EC 5.3.1.23
   5-Methylthio-5-deoxy-D-ribose 1-phosphate ⇌ 5-Methylthio-5-deoxy-D-ribulose 1-phosphate  (cytosol)
   Genes: Alistipes_sp_cv1_ERR1022444.RAST.CDS.4600

13. L-ProlineNADP+ 5-oxidoreductase, EC 1.5.1.2
   NADP+ + L-proline ⇌ 1-Pyrroline-5-carboxylate + 2 H+ + NADPH  (cytosol)
   Genes: Alistipes_sp_cv1_ERR1022444.RAST.CDS.1999 or Alistipes_sp_cv1_ERR1022444.RAST.CDS.3827

14. L-ProlineNAD+ 5-Oxidoreductase, EC 1.5.1.2, 1.5.99.8
   NAD+ + L-proline → 1-Pyrroline-5-carboxylate + 2 H+ + NADH  (cytosol)
   Genes: Alistipes_sp_cv1_ERR1022444.RAST.CDS.1999 or Alistipes_sp_cv1_ERR1022444.RAST.CDS.3827

Genes: Alistipes_sp_cv1_ERR1022444.RAST.CDS.2873, Alistipes_sp_cv1_ERR1022444.RAST.CDS.2874, Alistipes_sp_cv1_ERR1022444.RAST.CDS.2851, Alistipes_sp_cv1_ERR1022444.RAST.CDS.2190, Alistipes_sp_cv1_ERR1022444.RAST.CDS.5894, Alistipes_sp_cv1_ERR1022444.RAST.CDS.2849, Alistipes_sp_cv1_ERR1022444.RAST.CDS.2853, Alistipes_sp_cv1_ERR1022444.RAST.CDS.2852, Alistipes_sp_cv1_ERR1022444.RAST.CDS.1286, Alistipes_sp_cv1_ERR1022444.RAST.CDS.4100, Alistipes_sp_cv1_ERR1022444.RAST.CDS.3829, Alistipes_sp_cv1_ERR1022444.RAST.CDS.2001, Alistipes_sp_cv1_ERR1022444.RAST.CDS.3828, Alistipes_sp_cv1_ERR1022444.RAST.CDS.2000, Alistipes_sp_cv1_ERR1022444.RAST.CDS.1033, Alistipes_sp_cv1_ERR1022444.RAST.CDS.4600, Alistipes_sp_cv1_ERR1022444.RAST.CDS.2872, Alistipes_sp_cv1_ERR1022444.RAST.CDS.1999, Alistipes_sp_cv1_ERR1022444.RAST.CDS.3827

Subsystem: Arginine and proline metabolism